Gut microbiome atlas model msp_0368c: hydroxylated mugineic acid phytosiderophore biosynthesis
Organism: Aeromonas veronii (metagenomic species pangenome msp_0368c)
3 reactions.
The model file names no subsystems; reactions are grouped by the subsystem or pathway that their identifiers have in BiGG, VMH, KEGG or MetaCyc, so a group may be only a fragment of its pathway.

1. 2'-deoxymugineic acid,2-oxoglutarate:oxygen, EC 1.14.11.24
   O2 + 2-Oxoglutarate + 2'-Deoxymugineic acid -> CO2 + Succinate + Mugineic acid  (cytosol)

2. mugineic acid,2-oxoglutarate:oxygen oxidoreductase (3-hydroxylating), EC 1.14.11.25
   O2 + 2-Oxoglutarate + Mugineic acid -> CO2 + Succinate + 3-Epihydroxymugineic acid  (cytosol)

3. 2'-deoxymugineic acid,2-oxoglutarate:oxygen oxidoreductase, EC 1.14.11.25
   O2 + 2-Oxoglutarate + 2'-Deoxymugineic acid -> CO2 + Succinate + 3-Epihydroxy-2'-deoxymugineic acid  (cytosol)